Nitrogen metabolism in Escherichia coli FRIK1985
Subsystem of AGORA2 Escherichia coli FRIK1985, a genome-scale metabolic model of Escherichia coli FRIK1985, version 2.01. It holds 7 reactions and 6 genes.

reaction | equation | compartment | EC | gene rule | PMID
carbamate hydro-lyase | Cyanate + H2O => Carbamate | cytosol | 4.2.1.104 | ECFRIK1985_RS03305 or WP_000616247.1 | -
carbamate hydro-lyase | Carbamate + 2 H+ <=> CO2 + Ammonium | cytosol | 4.2.1.104 | ECFRIK1985_RS03305 or WP_000616247.1 | -
Cyanate C-N-lyase | Cyanate + H+ + Bicarbonate <=> Carbamate + CO2 | cytosol | - | ECFRIK1985_RS03305 or WP_000616247.1 | -
NADH:hydroxylamine oxidoreductase | H2O + NAD+ + Ammonium <=> 2 H+ + Hydroxylamine + NADH | cytosol | - | WP_000458817.1 or ECFRIK1985_RS06395 | -
nitric oxide dioxygenase | NADH + 2 Nitric oxide + 2 O2 => H+ + NAD+ + 2 Nitrate | cytosol | 1.14.12.17 | 1005476.3.3473_88.peg | -
nitric oxide dioxygenase | NADPH + 2 Nitric oxide + 2 O2 => H+ + NADP+ + 2 Nitrate | cytosol | 1.14.12.17 | 1005476.3.3473_88.peg | -
Ureidoglycolate hydrolase | H2O + 2 H+ + (-)-Ureidoglycolate => CO2 + glyoxylate + 2 Ammonium | cytosol | 3.5.3.19 | ECFRIK1985_RS04200 | -